Galactose metabolism in Gardnerella vaginalis
Subsystem of 2702.464 (emmamglass/bacterialvaginosis_interactions), a genome-scale metabolic model of Gardnerella vaginalis. It holds 4 reactions and 7 genes.
The model file names no subsystems; reactions are grouped by the subsystem or pathway that their identifiers have in BiGG, VMH, KEGG or MetaCyc, so a group may be only a fragment of its pathway.
The model names genes by KEGG entries, such as bbf:BBB_0459. These are probably homologs, not this organism's own genes.

1. Lactose galactohydrolase, EC 3.2.1.108
   beta-Lactose + H2O ⇌ beta D-Galactose + ALPHA-D-GLUCOSE  (cytosol)
   Genes: bbf:BBB_0459 or bbp:BBPR_0482

2. Sucrose Alpha-Glucohydrolase, EC 3.2.1.10, 3.2.1.20, 3.2.1.26
   Sucrose + H2O ⇌ D-Fructose + ALPHA-D-GLUCOSE  (cytosol)
   Genes: gwc:GWCH70_0704 or gva:HMPREF0424_1332

3. 4-epimerase, EC 5.1.3.2
   UDP-glucose ⇌ UDP-galactose  (cytosol)
   Genes: gva:HMPREF0424_1119

4. UDP-D-galactopyranose furanomutase, EC 5.4.99.9
   UDP-galactose ⇌ UDP-D-galacto-1,4-furanose  (cytosol)
   Genes: gva:HMPREF0424_1179 or lacy:A4V08_23345